One subsystem of Core_model_1_0_0_alpha (Subasree514/Flux_Simulations), a genome-scale metabolic model of an organism or community that the file does not name: 3 reactions.

- H+ + Pyruvate + 2-OXOBUTANOATE => 2-ACETO-2-HYDROXY-BUTYRATE + CARBON-DIOXIDE in the plastid. ACETOOHBUTSYN-RXN:Acetolactate synthase (EC 2.2.1.6), no gene assigned.
- H+ + 2-ACETO-2-HYDROXY-BUTYRATE + NADPH => NADP + 1-KETO-2-METHYLVALERATE in the plastid. ACETOOHBUTREDUCTOISOM-RXN:Ketol-acid reductoisomerase (EC 1.1.1.86), no gene assigned.
- 1-KETO-2-METHYLVALERATE => H2O + 2-KETO-3-METHYL-VALERATE in the plastid. DIHYDROXYMETVALDEHYDRAT-RXN:Dihydroxy-acid dehydratase (EC 4.2.1.9), no gene assigned.

Subsystem: isoleucinebiosynthesisI(fromthreonine), isoleucinebiosynthesisIV